One subsystem of Path2Models BMID000000141706, a genome-scale metabolic model of Midichloria mitochondrii (strain IricVA): 13 reactions and 14 genes.
The model assigns no subsystems; reactions are grouped by the KEGG pathway of their KEGG reaction, so a group may be only a fragment of its pathway. Arrows are two-way because the pipeline did not curate directions.

- H(+) + L-glutamine zwitterion + ADP + phosphate <-> NH4(+) + ATP + L-glutamate in the intracellular. L-Glutamate:ammonia ligase (ADP-forming) (EC 6.3.1.2), encoded by midi_01032 or midi_01205 or MetaCyc_GI3H_1031_MONOMER. KEGG R00253.
- oxaloacetate + L-glutamate <-> 2-oxoglutarate + L-aspartate(1-) in the intracellular. L-Aspartate:2-oxoglutarate aminotransferase (EC 2.6.1.1), encoded by midi_00871 or MetaCyc_GI3H_870_MONOMER. KEGG R00355.
- H2O + NAD(+) + L-glutamate <-> H(+) + NADH(2-) + NH4(+) + 2-oxoglutarate in the intracellular. L-glutamate:NAD+ oxidoreductase (deaminating) (EC 1.4.1.2, 1.4.1.3, 1.4.1.4), encoded by midi_00639 or midi_00871 or MetaCyc_GI3H_639_MONOMER. KEGG R00243.
- H(+) + NADH(2-) + 2-oxoglutarate + L-glutamine zwitterion <-> NAD(+) + 2 L-glutamate in the intracellular. L-glutamate:NAD+ oxidoreductase (transaminating) (EC 1.4.1.14), encoded by midi_00639 or midi_00871. KEGG R00093.
- 2 H2O + (S)-1-pyrroline-5-carboxylate + NAD(+) <-> H(+) + NADH(2-) + L-glutamate in the intracellular. (S)-1-pyrroline-5-carboxylate:NAD+ oxidoreductase (EC 1.5.1.-, 1.5.1.12), encoded by midi_00062. KEGG R00707.
- 2 H2O + (S)-1-pyrroline-5-carboxylate + NADP(+) <-> H(+) + NADPH + L-glutamate in the intracellular. (S)-1-pyrroline-5-carboxylate:NADP+ oxidoreductase (EC 1.5.1.12), encoded by midi_00062 or MetaCyc_GI3H_63_MONOMER or MetaCyc_GI3H_662_MONOMER. KEGG R00708.
- L-glutamine zwitterion + beta-D-fructofuranose 6-phosphate(2-) <-> 2-ammonio-2-deoxy-D-glucopyranose 6-phosphate(1-) + L-glutamate in the intracellular. L-glutamine:D-fructose-6-phosphate isomerase (deaminating) (EC 2.6.1.16), encoded by midi_00627 or MetaCyc_GI3H_627_MONOMER. KEGG R00768.
- H2O + L-glutamine zwitterion <-> NH4(+) + L-glutamate in the intracellular. L-Glutamine amidohydrolase (EC 1.4.1.13, 1.4.7.1, 3.5.1.2, 3.5.1.38, 4.3.3.6, 6.3.5.4, 6.3.5.5), encoded by midi_01032 or midi_01205 or MetaCyc_GI3H_150_MONOMER. KEGG R00256.
- H(+) + 2-oxoglutarate + L-glutamine zwitterion + NADPH <-> NADP(+) + 2 L-glutamate in the intracellular. L-Glutamate:NADP+ oxidoreductase (transaminating) (EC 1.4.1.13), encoded by midi_00639 or midi_00871 or MetaCyc_GI3H_150_MONOMER. KEGG R00114.
- H2O + NADP(+) + L-glutamate <-> H(+) + NH4(+) + 2-oxoglutarate + NADPH in the intracellular. L-Glutamate:NADP+ oxidoreductase (deaminating) (EC 1.4.1.13, 1.4.1.2, 1.4.1.3, 1.4.1.4), encoded by midi_00639 or midi_00871 or MetaCyc_GI3H_150_MONOMER. KEGG R00248.
- pyruvate + L-glutamate <-> 2-oxoglutarate + L-alanine zwitterion in the intracellular. L-Alanine:2-oxoglutarate aminotransferase (EC 2.6.1.2), encoded by midi_00871. KEGG R00258.
- H(+) + IMP(2-) + L-aspartate(1-) + GTP <-> 2 H(+) + GDP(2-) + N(6)-(1,2-dicarboxylatoethyl)-AMP(4-) + phosphate in the intracellular. IMP:L-aspartate ligase (GDP-forming) (EC 6.3.4.4), no gene assigned. KEGG R01135.
- AMP + fumarate(2-) <-> N(6)-(1,2-dicarboxylatoethyl)-AMP(4-) in the intracellular. N6-(1,2-dicarboxyethyl)AMP AMP-lyase (fumarate-forming) (EC 4.3.2.2), encoded by MetaCyc_GI3H_834_MONOMER. KEGG R01083.

Subsystem: Alanine, aspartate and glutamate metabolism